A KEGG organism pathway
Organism: Saccharolobus solfataricus 98/2 (Prokaryotes > Archaea > Thermoproteota > Saccharolobus)
Derived from the reference map by orthology, which does not show that the pathway is active here.

## Interactions and regulation (reference wiring, genes placed by orthology)
* Ssol_0201 [moaX] binds Ssol_1275 [moeB].
* Ssol_0201 [moaX] activates Ssol_0201 [moaX].

## Genes
* Ssol_1989: Rhodanese domain protein [K01011; EC 2.8.1.1, 2.8.1.2]
* Ssol_2659: Rhodanese domain protein [K01011; EC 2.8.1.1, 2.8.1.2]
* Ssol_1337: molybdenum cofactor biosynthesis protein A [K03639; EC 4.1.99.22]
* Ssol_0201: MoaD family protein [K21142; EC 2.8.1.12]
* Ssol_1275: UBA/THIF-type NAD/FAD binding protein [K21029; EC 2.7.7.80]
* Ssol_1829: molybdenum cofactor biosynthesis protein C [K03637; EC 4.6.1.17]
* Ssol_1004: molybdenum cofactor synthesis domain protein [K03638; EC 2.7.7.75]
* Ssol_1308: thiamine biosynthesis/tRNA modification protein ThiI [K03151; EC 2.8.1.4]

This pathway is Sulfur relay system - Saccharolobus solfataricus 98/2.
KEGG pathway sol04122
Class: Genetic Information Processing > Folding, sorting and degradation

Ubiquitin and ubiquitin-like proteins (Ubls) are signalling messengers that control many cellular functions, such as cell proliferation, apoptosis, and DNA repair. It is suggested that Ub-protein modification evolved from prokaryotic sulfurtransfer systems. Molybdenum cofactor (Moco) and thiamin are sulfur-containing cofactors whose biosynthesis includes a key sulfur transfer step that uses unique sulfur carrier proteins, MoaD and ThiS. Ubiquitin, MoaD, and ThiS are all structurally related proteins whose C-termini are activated through adenylation by homologous E1-like enzymes. s2T biosynthesis may share similar chemistry with Moco and thiamin synthesis. In Saccharomyces cerevisiae, Urm1 and Uba4 function as part of a ubl protein conjugation system, though they have sequence homology to bacterial sulfur-transfer enzymes and the ability to function in sulfur transfer.
